6-hydroxymethyl-dihydropterin diphosphate biosynthesis II (Methanocaldococcus) in Shigella dysenteriae Sd197
Subsystem of Shigella dysenteriae Sd197_GCF_000012005.1.seed (wupeng1998/PEAR), a genome-scale metabolic model of Shigella dysenteriae Sd197. It holds 3 reactions.
The model file names no subsystems; reactions are grouped by the subsystem or pathway that their identifiers have in BiGG, VMH, KEGG or MetaCyc, so a group may be only a fragment of its pathway.

reaction | equation | compartment | EC | gene rule | PMID
GTP cyclohydrolase IV | H2O + GTP => PPi + Formate + 2 H+ + (4R)-4-[(S)-(2-amino-4-oxo-3,4,7,8-tetrahydropteridin-6-yl)(hydroxy)methyl]-1,3,2-dioxaphospholan-2-olate 2-oxide | cytosol | 3.5.4.39 | - | -
7,8-dihydroneopterin 2',3'-cyclic phosphate 2'-phosphodiesterase | (4R)-4-[(S)-(2-amino-4-oxo-3,4,7,8-tetrahydropteridin-6-yl)(hydroxy)methyl]-1,3,2-dioxaphospholan-2-olate 2-oxide + H2O => (1S,2R)-1-(2-amino-4-oxo-3,4,7,8-tetrahydropteridin-6-yl)-1,3-dihydroxypropan-2-yl phosphate + H+ | cytosol | - | - | -
RXN-12358 | H2O + (1S,2R)-1-(2-amino-4-oxo-3,4,7,8-tetrahydropteridin-6-yl)-1,3-dihydroxypropan-2-yl phosphate => Phosphate + Dihydroneopterin | cytosol | 3.6.1.- | - | -